One subsystem of Aspergillus_flavus_NRRL_21882_GCA_002443195.2-O--171.26115694713243 (zoey-rw/soil_microbe_GEMs), a genome-scale metabolic model of Aspergillus flavus: 14 reactions and 7 genes.
The model file names no subsystems; reactions are grouped by the subsystem or pathway that their identifiers have in BiGG, VMH, KEGG or MetaCyc, so a group may be only a fragment of its pathway.

1. cytidine:orthophosphate D-ribosyltransferase (2.4.2.2)
   cytidine + phosphate ⇌ cytosine + alpha-D-ribose 1-phosphate(2-)  (cytosol)
   KEGG R02296

2. Cytosine aminohydrolase (3.5.4.1)
   cytosine + H2O + H+ → ammonium + uracil  (cytosol)
   Genes: RAQ45248.1
   KEGG R00974

3. uridine:phosphate D-ribosyltransferase (2.4.2.3)
   phosphate + uridine ⇌ alpha-D-ribose 1-phosphate(2-) + uracil  (cytosol)
   KEGG R01876

4. uracil hydro-lyase (adding D-ribose 5-phosphate pseudouridine-5'-phosphate-forming) (4.2.1.70), EC 5.4.99.-, 5.4.99.25, 5.4.99.44, 5.4.99.45
   aldehydo-D-ribose 5-phosphate(2-) + uracil → H2O + pseudouridine 5'-phosphate(2-)  (cytosol)
   Genes: RAQ50122.1
   KEGG R01055

5. ATP:UDP phosphotransferase (2.7.4.6)
   ATP(4-) + UDP(3-) ⇌ ADP(3-) + UTP(4-)  (cytosol)
   Genes: RAQ52404.1
   KEGG R00156

6. ATP:CDP phosphotransferase (2.7.4.6)
   ATP(4-) + CDP(3-) ⇌ ADP(3-) + CTP(4-)  (cytosol)
   Genes: RAQ52404.1
   KEGG R00570

7. ATP:dTDP phosphotransferase (2.7.4.6)
   ATP(4-) + dTDP(3-) ⇌ ADP(3-) + dTTP(4-)  (cytosol)
   Genes: RAQ52404.1
   KEGG R02093

8. ATP:dUDP phosphotransferase (2.7.4.6)
   ATP(4-) + dUDP(3-) ⇌ ADP(3-) + dUTP(4-)  (cytosol)
   Genes: RAQ52404.1
   KEGG R02331

9. ATP:dCDP phosphotransferase (2.7.4.6)
   ATP(4-) + dCDP(3-) ⇌ ADP(3-) + dCTP(4-)  (cytosol)
   Genes: RAQ52404.1
   KEGG R02326

10. ATP:dTMP phosphotransferase (2.7.4.9|2.7.4.12)
   ATP(4-) + dTMP(2-) ⇌ ADP(3-) + dTDP(3-)  (cytosol)
   Genes: RAQ52295.1
   KEGG R02094

11. dUTP:uridine 5'-phosphotransferase (2.7.1.48)
   dUTP(4-) + uridine ⇌ dUDP(3-) + H+ + UMP(2-)  (cytosol)
   Genes: RAQ50146.1
   KEGG R02332

12. ATP:UDP phosphotransferase (2.7.4.6)
   ATP(4-) + UDP(3-) ⇌ ADP(3-) + UTP(4-)  (mitochondrion)
   Genes: RAQ52404.1
   KEGG R00156

13. 2'-Deoxycytidine diphosphate:oxidized-thioredoxin 2'-oxidoreductase (1.17.4.1)
   CDP(3-) + reduced thioredoxin → dCDP(3-) + H2O + oxidized thioredoxin  (cytosol)
   Genes: RAQ49957.1
   KEGG R02024

14. NADPH:oxidized-thioredoxin oxidoreductase (1.8.1.9)
   NADPH(4-) + oxidized thioredoxin + H+ → NADP(3-) + reduced thioredoxin  (cytosol)
   Genes: RAQ50302.1
   KEGG R02016

Genes: RAQ49957.1, RAQ50302.1, RAQ50146.1, RAQ52404.1, RAQ52295.1, RAQ45248.1, RAQ50122.1

Subsystem: Pyrimidine metabolism